38293.0 (lanl/friendlyNets): Sulfur metabolism
Organism: Photobacterium damselae
3 reactions and 7 genes.
The model file names no subsystems; reactions are grouped by the subsystem or pathway that their identifiers have in BiGG, VMH, KEGG or MetaCyc, so a group may be only a fragment of its pathway.

- HCN + H2S2O3 <=> Thiocyanate + H+ + Sulfite in the cytosol. thiosulfate:cyanide sulfurtranserase (EC 2.8.1.1), encoded by WP_195714544.1 or WP_069532558.1 or WP_036764669.1.
- 3 H2O + 3 NADP + H2S <=> 3 NADPH + 3 H+ + Sulfite in the cytosol. hydrogen-sulfide:NADP+ oxidoreductase (EC 1.8.1.2, 1.8.2.2), encoded by WP_154139721.1 and WP_068946215.1.
- 3-phosphoadenylylsulfate + trdrd => Adenosine 3-5-bisphosphate + H+ + Sulfite + trdox in the cytosol. adenosine 3',5'-bisphosphate,sulfite:oxidized-thioredoxin oxidoreductase (3'-phosphoadenosine-5'-phosphosulfate -forming) (EC 1.8.4.8), encoded by WP_154139722.1 or WP_005302085.1.

Genes: WP_195714544.1, WP_069532558.1, WP_036764669.1, WP_154139722.1, WP_005302085.1, WP_154139721.1, WP_068946215.1